octanoyl-[acyl-carrier protein] biosynthesis (mitochondria, yeast) in an organism or community that the file does not name
Subsystem of HS (PaulineGHG/aucomana), a genome-scale metabolic model of an organism or community that the file does not name. It holds 8 reactions and 5 genes.

1. acetoacetyl-[acyl-carrier protein] reductase
   an acetoacetyl-[acp] + NADPH + H+ => a (3R)-3-hydroxybutanoyl-[acp] + NADP+  (cytosol)
   Genes: EcHS_A1215

2. (3R)-3-hydroxybutanoyl-[acyl-carrier-protein] hydratase
   a (3R)-3-hydroxybutanoyl-[acp] => H2O + a (2E)-but-2-enoyl-[acp]  (cytosol)
   Genes: EcHS_A1063

3. 3-oxo-hexanoyl-[acyl-carrier protein] synthase
   a butanoyl-[acp] + a malonyl-[acp] + H+ => a 3-oxohexanoyl-[acp] + CO2 + a soluble [acyl-carrier protein]  (cytosol)
   Genes: (EcHS_A1213) or (EcHS_A1217) or (EcHS_A2474)

4. 3-hydroxyhexanoyl-[acyl-carrier protein] reductase
   a 3-oxohexanoyl-[acp] + NADPH + H+ => a (3R)-3-hydroxyhexanoyl-[acp] + NADP+  (cytosol)
   Genes: EcHS_A1215

5. (3R)-3-Hydroxybutanoyl-[acyl-carrier-protein] hydro-lyase
   a (3R)-3-hydroxyhexanoyl-[acp] => H2O + a (2E)-hex-2-enoyl-[acp]  (cytosol)
   Genes: EcHS_A1063

6. 3-oxo-octanoyl-[acyl-carrier protein] synthase
   a hexanoyl-[acp] + a malonyl-[acp] + H+ => a 3-oxooctanoyl-[acp] + CO2 + a soluble [acyl-carrier protein]  (cytosol)
   Genes: (EcHS_A1213) or (EcHS_A1217) or (EcHS_A2474)

7. 3-oxo-octanoyl-[acyl-carrier protein] reductase
   a 3-oxooctanoyl-[acp] + H+ + NADPH => NADP+ + a (3R)-3-hydroxyoctanoyl-[acp]  (cytosol)
   Genes: EcHS_A1215

8. (3R)-3-hydroxyoctanoyl-[acyl-carrier protein] hydro-lyase (oct-2-enoyl-[acyl-carrier protein]-forming)
   a (3R)-3-hydroxyoctanoyl-[acp] => a (2E)-oct-2-enoyl-[acp] + H2O  (cytosol)
   Genes: EcHS_A1063